iECW_1372 (Elkiscoming/network-science): Valine, Leucine, and Isoleucine Metabolism
Organism: an organism or community that the file does not name
16 reactions and 15 genes.

1. Dihydroxy-acid dehydratase (2,3-dihydroxy-3-methylbutanoate) (DHAD1), EC 4.2.1.9
   (R)-2,3-Dihydroxy-3-methylbutanoate → H2O + 3-Methyl-2-oxobutanoate  (cytosol)
   Genes: ilvD

2. 2-isopropylmalate synthase (IPPS), EC 2.3.3.13
   H2O + Acetyl-CoA + 3-Methyl-2-oxobutanoate → Coenzyme A + H+ + 3-Carboxy-3-hydroxy-4-methylpentanoate  (cytosol)
   Genes: leuA

3. 2-isopropylmalate hydratase (IPPMIb), EC 4.2.1.33
   2-Isopropylmaleate + H2O ⇌ 3-Carboxy-3-hydroxy-4-methylpentanoate  (cytosol)
   Genes: leuD and leuC

4. Valine transaminase (VALTA), EC 2.6.1.42, 2.6.1.6
   2-Oxoglutarate + L-Valine ⇌ L-Glutamate + 3-Methyl-2-oxobutanoate  (cytosol)
   Genes: ilvE

5. Valine-pyruvate aminotransferase (VPAMTr_copy1), EC 2.6.1.66
   L-Alanine + 3-Methyl-2-oxobutanoate ⇌ Pyruvate + L-Valine  (cytosol)
   Genes: avtA

6. 2-aceto-2-hydroxybutanoate synthase (ACHBS), EC 2.2.1.6
   2-Oxobutanoate + Pyruvate + H+ → (S)-2-Aceto-2-hydroxybutanoate + CO2  (cytosol)
   Genes: (ilvN and ilvB) or (ilvI and ilvH)

7. Ketol-acid reductoisomerase (2-Acetolactate) (KARA2), EC 1.1.1.86
   (S)-2-Aceto-2-hydroxybutanoate + Nicotinamide adenine dinucleotide phosphate - reduced + H+ ⇌ (R)-2,3-Dihydroxy-3-methylpentanoate + Nicotinamide adenine dinucleotide phosphate  (cytosol)
   Genes: ilvC

8. Dihydroxy-acid dehydratase (2,3-dihydroxy-3-methylpentanoate) (DHAD2), EC 4.2.1.9
   (R)-2,3-Dihydroxy-3-methylpentanoate → (S)-3-Methyl-2-oxopentanoate + H2O  (cytosol)
   Genes: ilvD

9. Isoleucine transaminase (ILETA), EC 2.6.1.42
   L-Isoleucine + 2-Oxoglutarate ⇌ L-Glutamate + (S)-3-Methyl-2-oxopentanoate  (cytosol)
   Genes: ilvE

10. Leucine transaminase (irreversible) (LEUTAi), EC 2.6.1.42, 2.6.1.6, 2.6.1.67
   4-Methyl-2-oxopentanoate + L-Glutamate → 2-Oxoglutarate + L-Leucine  (cytosol)
   Genes: ilvE or tyrB

11. Acetolactate synthase (ACLS), EC 2.2.1.6
   2 Pyruvate + H+ → CO2 + (S)-2-Acetolactate  (cytosol)
   Genes: (ilvN and ilvB) or (ilvI and ilvH)

12. Ketol-acid reductoisomerase (2,3-dihydroxy-3-methylbutanoate) (KARA1), EC 1.1.1.383, 1.1.1.86
   Nicotinamide adenine dinucleotide phosphate + (R)-2,3-Dihydroxy-3-methylbutanoate ⇌ Nicotinamide adenine dinucleotide phosphate - reduced + H+ + (S)-2-Acetolactate  (cytosol)
   Genes: ilvC

13. 3-isopropylmalate dehydrogenase (IPMD), EC 1.1.1.85
   3-Carboxy-2-hydroxy-4-methylpentanoate + Nicotinamide adenine dinucleotide → 3-Carboxy-4-methyl-2-oxopentanoate + Nicotinamide adenine dinucleotide - reduced + H+  (cytosol)
   Genes: leuB

14. 2-Oxo-4-methyl-3-carboxypentanoate decarboxylation (OMCDC), EC 1.1.1.85
   3-Carboxy-4-methyl-2-oxopentanoate + H+ → CO2 + 4-Methyl-2-oxopentanoate  (cytosol)
   Genes: none (spontaneous)

15. 3-isopropylmalate dehydratase (IPPMIa), EC 4.2.1.33
   3-Carboxy-2-hydroxy-4-methylpentanoate ⇌ 2-Isopropylmaleate + H2O  (cytosol)
   Genes: leuD and leuC

16. L-threonine deaminase (THRD_L), EC 4.3.1.19
   L-Threonine → 2-Oxobutanoate + Ammonium  (cytosol)
   Genes: tdcB or ilvA

Genes: ilvN, ilvB, ilvI, ilvH, ilvD, ilvE, leuB, leuD, leuC, leuA, ilvC, tyrB, tdcB, ilvA, avtA